Styrene degradation in Aeromonas hydrophila subsp. hydrophila (strain ATCC 7966 / NCIB 9240)
Subsystem of Path2Models BMID000000141012, a genome-scale metabolic model of Aeromonas hydrophila subsp. hydrophila (strain ATCC 7966 / NCIB 9240). It holds 4 reactions and 3 genes.
The model assigns no subsystems; reactions are grouped by the KEGG pathway of their KEGG reaction, so a group may be only a fragment of its pathway. Arrows are two-way because the pipeline did not curate directions.

1. Homogentisate:oxygen 1,2-oxidoreductase (decyclizing), EC 1.13.11.5
   H(+) + 4-maleylacetoacetate <-> homogentisate + dioxygen  (intracellular)
   Genes: AHA_RS13445

2. 4-fumarylacetoacetate fumarylhydrolase, EC 3.7.1.2
   H2O + 4-fumarylacetoacetate(2-) <-> H(+) + acetoacetate + fumarate(2-)  (intracellular)
   Genes: AHA_RS13440

3. 2-phenylacetamide amidohydrolase, EC 3.5.1.4
   H(+) + H2O + 2-phenylacetamide <-> H(+) + NH4(+) + phenylacetate  (intracellular)
   Genes: AHA_RS03725

4. R05551, EC 3.5.1.4, 3.5.1.49
   H2O + acrylamide <-> acrylate + NH4(+)  (intracellular)
   Genes: AHA_RS03725